Cofactor and Prosthetic Group Biosynthesis in Pandoraea pnomenusa
Subsystem of KBase model GCF_000767615.3, a genome-scale metabolic model of Pandoraea pnomenusa. It holds 4 reactions and 7 genes.
The model file names no subsystems; reactions are grouped by the subsystem or pathway that their identifiers have in BiGG, VMH, KEGG or MetaCyc, so a group may be only a fragment of its pathway.

reaction | equation | compartment | EC | gene rule | PMID
rxn08180_c0: Biotin synthase | S-Adenosyl-L-methionine + S + Dethiobiotin => L-Methionine + H+ + BIOT + 5'-Deoxyadenosine | cytosol | 2.8.1.6 | LV28_RS46380 | -
rxn05293_c0: 2C-methyl-D-erythritol 2,4 cyclodiphosphate dehydratase | NADH + H+ + 2-C-methyl-D-erythritol2-4-cyclodiphosphate => H2O + NAD + 1-Hydroxy-2-methyl-2-butenyl 4-diphosphate | cytosol | - | LV28_RS38600 | -
rxn09310_c0: thiazole phosphate synthesis | ATP + L-Tyrosine + L-Cysteine + 1-deoxy-D-xylulose5-phosphate => H2O + CO2 + PPi + AMP + L-Alanine + 2 H+ + 4-Methyl-5--2-phosphoethyl-thiazole + 4-Hydroxy-benzylalcohol | cytosol | - | LV28_RS27980 and LV28_RS45950 and LV28_RS25920 and LV28_RS25915 and LV28_RS46730 | -
rxn10094_c0: S-adenosylmethione:2-demethylmenaquinone methyltransferase | S-Adenosyl-L-methionine + 2-Demethylmenaquinone 8 => S-Adenosyl-homocysteine + H+ + Menaquinone 8 | cytosol | - | - | -

Genes: LV28_RS46380, LV28_RS38600, LV28_RS27980, LV28_RS45950, LV28_RS25920, LV28_RS25915, LV28_RS46730